One subsystem of Model Exported from COBRA Toolbox (emilpaulitz/PCM), a genome-scale metabolic model of an organism or community that the file does not name: 5 reactions and 4 genes.

1. Gln synthetase, EC 6.3.1.2
   Adenosine 5-triphosphate + Glutamate + Ammonia + 1.55063 prot_G01476 => Adenosine 5-diphosphate + Orthophosphate + Glutamine + H+, proton  (chloroplast)
   Genes: ATBay_0_5G35890

2. L-glutamate:ferredoxin oxidoreductase (transaminating), EC 1.4.7.1
   alpha-Ketoglutarate, 2-Oxoglutarate + Glutamine + 2 H+, proton + 2 Reduced ferredoxin + 0.30047 prot_G00615 => 2 Glutamate + 2 Oxidized ferredoxin  (chloroplast)
   Genes: ATBay_0_2G40510

3. L-glutamate:ferredoxin oxidoreductase (transaminating), EC 1.4.7.1
   alpha-Ketoglutarate, 2-Oxoglutarate + Glutamine + 2 H+, proton + 2 Reduced ferredoxin + 0.298901 prot_G01325 => 2 Glutamate + 2 Oxidized ferredoxin  (chloroplast)
   Genes: ATBay_0_5G13020

4. L-glutamate:ferredoxin oxidoreductase (transaminating), EC 1.4.7.1
   alpha-Ketoglutarate, 2-Oxoglutarate + Glutamine + 2 H+, proton + 2 Reduced ferredoxin + 0.40953 prot_G01443 => 2 Glutamate + 2 Oxidized ferredoxin  (chloroplast)
   Genes: ATBay_0_5G52120

5. L-glutamate:NAD+ oxidoreductase (transaminating), EC 1.4.1.14
   Nicotinamide adenine dinucleotide - reduced + alpha-Ketoglutarate, 2-Oxoglutarate + Glutamine + H+, proton + 0.801508 prot_G01443 => 2 Glutamate + Nicotinamide adenine dinucleotide  (chloroplast)
   Genes: ATBay_0_5G52120

Subsystem: MetaCyc:Inorganic Nitrogen Assimilation